AGORA2 Escherichia coli O104 H4 str Ec11 4988: Bile acid metabolism
Organism: Escherichia coli O104 H4 str Ec11 4988
6 reactions and 2 genes.

1. 7-alpha-hydroxysteroid dehydrogenase
   Cholate + NAD+ <=> 3alpha,12alpha-Dihydroxy-7-oxo-5beta-cholanate + H+ + NADH  (cytosol)

2. 7-alpha hydroxysteroid dehydrogenase, NAD+ dependent, cholate specific, periplasmatic
   Cholate [periplasm] + NAD+ [cytosol] <=> 3alpha,12alpha-Dihydroxy-7-oxo-5beta-cholanate [periplasm] + H+ [cytosol] + NADH [cytosol]

3. 7-alpha hydroxysteroid dehydrogenase, NAD+ dependent, chenodeoxycholate specific, periplasmatic
   chenodeoxycholate [periplasm] + NAD+ [cytosol] <=> 7-Dehydrochenodeoxycholate [periplasm] + H+ [cytosol] + NADH [cytosol]

4. Glycodeoxycholate hydrolysis by bile salt hydrolase (EC 3.5.1.24), periplasmatic
   Glycodeoxycholic Acid + H2O => deoxycholic acid + Glycine + H+  (periplasm)

5. rxn03289
   3alpha,7alpha,12alpha,24-Tetrahydroxy-5beta-cholestanoyl-CoA + NAD+ <=> 3alpha,7alpha,12alpha-trihydroxy-24-oxo-5beta-cholestan-26-oyl-CoA(4-) + H+ + NADH  (cytosol)
   Genes: BAE65_RS12895 or BAE65_RS21670

6. Taurodeoxycholate hydrolysis by bile salt hydrolase (EC 3.5.1.24), periplasmatic
   H2O + Taurodeoxycholic acid => deoxycholic acid + Taurine  (periplasm)